Pathway: Fatty acid metabolism - Escherichia coli DH1
KEGG pathway edj01212
Organism: Escherichia coli DH1 (Prokaryotes > Bacteria > Enterobacteria > Escherichia)
Genes are placed on KEGG's reference pathway by orthology. The organism may not use every step.
Class: Pathway map

Fatty acid biosynthesis, elongation (module M00083, complete in this genome):
1) Acetyl-[acyl-carrier protein] + Malonyl-[acyl-carrier protein] => Acetoacetyl-[acp]. Acetyl-[acyl-carrier protein] + Malonyl-[acyl-carrier protein] <=> Acetoacetyl-[acp] + CO2 + Acyl-carrier protein (R04355, EC 2.3.1.179, 2.3.1.41). Catalysed by 3-oxoacyl-[acyl-carrier-protein] synthase I: fabB (ECDH1ME8569_2261); 3-oxoacyl-[acyl-carrier-protein] synthase II: fabF (ECDH1ME8569_1030).
2) Acetoacetyl-[acp] => (3R)-3-Hydroxybutanoyl-[acyl-carrier protein]. (3R)-3-Hydroxybutanoyl-[acyl-carrier protein] + NADP+ <=> Acetoacetyl-[acp] + NADPH + H+ (R04533, EC 1.1.1.100). Catalysed by 3-oxoacyl-[acyl-carrier protein] reductase: fabG (ECDH1ME8569_1028).
3) (3R)-3-Hydroxybutanoyl-[acyl-carrier protein] => But-2-enoyl-[acyl-carrier protein]. (3R)-3-Hydroxybutanoyl-[acyl-carrier protein] <=> But-2-enoyl-[acyl-carrier protein] + H2O (R04428, EC 4.2.1.59). Catalysed by 3-hydroxyacyl-[acyl-carrier protein] dehydratase / trans-2-decenoyl-[acyl-carrier protein] isomerase: fabA (ECDH1ME8569_0905); 3-hydroxyacyl-[acyl-carrier-protein] dehydratase: fabZ (ECDH1ME8569_0173).
4) But-2-enoyl-[acyl-carrier protein] => Butyryl-[acp]. Butyryl-[acp] + NAD+ <=> But-2-enoyl-[acyl-carrier protein] + NADH + H+ (R04429, EC 1.3.1.9). Catalysed by enoyl-[acyl-carrier protein] reductase I: fabI (ECDH1ME8569_1230). Alternatively: Butyryl-[acp] + NADP+ <=> But-2-enoyl-[acyl-carrier protein] + NADPH + H+ (R04430, EC 1.3.1.10). Catalysed by enoyl-[acyl-carrier protein] reductase I: fabI.
5) Butyryl-[acp] + Malonyl-[acyl-carrier protein] => 3-Oxohexanoyl-[acp]. Butyryl-[acp] + Malonyl-[acyl-carrier protein] <=> 3-Oxohexanoyl-[acp] + CO2 + Acyl-carrier protein (R04952, EC 2.3.1.179, 2.3.1.41). Catalysed by 3-oxoacyl-[acyl-carrier-protein] synthase I: fabB; 3-oxoacyl-[acyl-carrier-protein] synthase II: fabF.
6) 3-Oxohexanoyl-[acp] => (3R)-3-Hydroxyhexanoyl-[acyl-carrier protein]. (3R)-3-Hydroxyhexanoyl-[acyl-carrier protein] + NADP+ <=> 3-Oxohexanoyl-[acp] + NADPH + H+ (R04953, EC 1.1.1.100). Catalysed by 3-oxoacyl-[acyl-carrier protein] reductase: fabG.
7) (3R)-3-Hydroxyhexanoyl-[acyl-carrier protein] => trans-Hex-2-enoyl-[acp]. (3R)-3-Hydroxyhexanoyl-[acyl-carrier protein] <=> trans-Hex-2-enoyl-[acp] + H2O (R04954, EC 4.2.1.59). Catalysed by 3-hydroxyacyl-[acyl-carrier protein] dehydratase / trans-2-decenoyl-[acyl-carrier protein] isomerase: fabA; 3-hydroxyacyl-[acyl-carrier-protein] dehydratase: fabZ.
8) trans-Hex-2-enoyl-[acp] => Hexanoyl-[acp]. Hexanoyl-[acp] + NAD+ <=> trans-Hex-2-enoyl-[acp] + NADH + H+ (R04955, EC 1.3.1.9). Catalysed by enoyl-[acyl-carrier protein] reductase I: fabI. Alternatively: Hexanoyl-[acp] + NADP+ <=> trans-Hex-2-enoyl-[acp] + NADPH + H+ (R04956, EC 1.3.1.10). Catalysed by enoyl-[acyl-carrier protein] reductase I: fabI.
9) Hexanoyl-[acp] + Malonyl-[acyl-carrier protein] => 3-Oxooctanoyl-[acp]. Hexanoyl-[acp] + Malonyl-[acyl-carrier protein] <=> 3-Oxooctanoyl-[acp] + CO2 + Acyl-carrier protein (R04957, EC 2.3.1.179, 2.3.1.41). Catalysed by 3-oxoacyl-[acyl-carrier-protein] synthase I: fabB; 3-oxoacyl-[acyl-carrier-protein] synthase II: fabF.
10) 3-Oxooctanoyl-[acp] => (3R)-3-Hydroxyoctanoyl-[acyl-carrier protein]. (3R)-3-Hydroxyoctanoyl-[acyl-carrier protein] + NADP+ <=> 3-Oxooctanoyl-[acp] + NADPH + H+ (R04536, EC 1.1.1.100). Catalysed by 3-oxoacyl-[acyl-carrier protein] reductase: fabG.
11) (3R)-3-Hydroxyoctanoyl-[acyl-carrier protein] => trans-Oct-2-enoyl-[acp]. (3R)-3-Hydroxyoctanoyl-[acyl-carrier protein] <=> trans-Oct-2-enoyl-[acp] + H2O (R04537, EC 4.2.1.59). Catalysed by 3-hydroxyacyl-[acyl-carrier protein] dehydratase / trans-2-decenoyl-[acyl-carrier protein] isomerase: fabA; 3-hydroxyacyl-[acyl-carrier-protein] dehydratase: fabZ.
12) trans-Oct-2-enoyl-[acp] => Octanoyl-[acp]. Octanoyl-[acp] + NAD+ <=> trans-Oct-2-enoyl-[acp] + NADH + H+ (R04958, EC 1.3.1.9). Catalysed by enoyl-[acyl-carrier protein] reductase I: fabI. Alternatively: Octanoyl-[acp] + NADP+ <=> trans-Oct-2-enoyl-[acp] + NADPH + H+ (R04959, EC 1.3.1.10). Catalysed by enoyl-[acyl-carrier protein] reductase I: fabI.
13) Octanoyl-[acp] + Malonyl-[acyl-carrier protein] => 3-Oxodecanoyl-[acp]. Octanoyl-[acp] + Malonyl-[acyl-carrier protein] <=> 3-Oxodecanoyl-[acp] + CO2 + Acyl-carrier protein (R04960, EC 2.3.1.179, 2.3.1.41). Catalysed by 3-oxoacyl-[acyl-carrier-protein] synthase I: fabB; 3-oxoacyl-[acyl-carrier-protein] synthase II: fabF.
14) 3-Oxodecanoyl-[acp] => (3R)-3-Hydroxydecanoyl-[acyl-carrier protein]. (3R)-3-Hydroxydecanoyl-[acyl-carrier protein] + NADP+ <=> 3-Oxodecanoyl-[acp] + NADPH (R04534, EC 1.1.1.100). Catalysed by 3-oxoacyl-[acyl-carrier protein] reductase: fabG.
15) (3R)-3-Hydroxydecanoyl-[acyl-carrier protein] => trans-Dec-2-enoyl-[acp]. (3R)-3-Hydroxydecanoyl-[acyl-carrier protein] <=> trans-Dec-2-enoyl-[acp] + H2O (R04535, EC 4.2.1.59). Catalysed by 3-hydroxyacyl-[acyl-carrier protein] dehydratase / trans-2-decenoyl-[acyl-carrier protein] isomerase: fabA; 3-hydroxyacyl-[acyl-carrier-protein] dehydratase: fabZ.
16) trans-Dec-2-enoyl-[acp] => Decanoyl-[acp]. Decanoyl-[acp] + NAD+ <=> trans-Dec-2-enoyl-[acp] + NADH + H+ (R04961, EC 1.3.1.9). Catalysed by enoyl-[acyl-carrier protein] reductase I: fabI. Alternatively: Decanoyl-[acp] + NADP+ <=> trans-Dec-2-enoyl-[acp] + NADPH + H+ (R04962, EC 1.3.1.10). Catalysed by enoyl-[acyl-carrier protein] reductase I: fabI.
17) Decanoyl-[acp] + Malonyl-[acyl-carrier protein] => 3-Oxododecanoyl-[acp]. Decanoyl-[acp] + Malonyl-[acyl-carrier protein] <=> 3-Oxododecanoyl-[acp] + CO2 + Acyl-carrier protein (R04963, EC 2.3.1.179, 2.3.1.41). Catalysed by 3-oxoacyl-[acyl-carrier-protein] synthase I: fabB; 3-oxoacyl-[acyl-carrier-protein] synthase II: fabF.
18) 3-Oxododecanoyl-[acp] => (3R)-3-Hydroxydodecanoyl-[acyl-carrier protein]. (3R)-3-Hydroxydodecanoyl-[acyl-carrier protein] + NADP+ <=> 3-Oxododecanoyl-[acp] + NADPH + H+ (R04964, EC 1.1.1.100). Catalysed by 3-oxoacyl-[acyl-carrier protein] reductase: fabG.
19) (3R)-3-Hydroxydodecanoyl-[acyl-carrier protein] => trans-Dodec-2-enoyl-[acp]. (3R)-3-Hydroxydodecanoyl-[acyl-carrier protein] <=> trans-Dodec-2-enoyl-[acp] + H2O (R04965, EC 4.2.1.59). Catalysed by 3-hydroxyacyl-[acyl-carrier protein] dehydratase / trans-2-decenoyl-[acyl-carrier protein] isomerase: fabA; 3-hydroxyacyl-[acyl-carrier-protein] dehydratase: fabZ.
20) trans-Dodec-2-enoyl-[acp] => Dodecanoyl-[acyl-carrier protein]. Dodecanoyl-[acyl-carrier protein] + NAD+ <=> trans-Dodec-2-enoyl-[acp] + NADH + H+ (R04724, EC 1.3.1.9). Catalysed by enoyl-[acyl-carrier protein] reductase I: fabI. Alternatively: Dodecanoyl-[acyl-carrier protein] + NADP+ <=> trans-Dodec-2-enoyl-[acp] + NADPH + H+ (R04725, EC 1.3.1.10). Catalysed by enoyl-[acyl-carrier protein] reductase I: fabI.
21) Dodecanoyl-[acyl-carrier protein] + Malonyl-[acyl-carrier protein] => 3-Oxotetradecanoyl-[acp]. Dodecanoyl-[acyl-carrier protein] + Malonyl-[acyl-carrier protein] <=> 3-Oxotetradecanoyl-[acp] + CO2 + Acyl-carrier protein (R04726, EC 2.3.1.179, 2.3.1.41). Catalysed by 3-oxoacyl-[acyl-carrier-protein] synthase I: fabB; 3-oxoacyl-[acyl-carrier-protein] synthase II: fabF.
22) 3-Oxotetradecanoyl-[acp] => (3R)-3-Hydroxytetradecanoyl-[acyl-carrier protein]. (3R)-3-Hydroxytetradecanoyl-[acyl-carrier protein] + NADP+ <=> 3-Oxotetradecanoyl-[acp] + NADPH + H+ (R04566, EC 1.1.1.100). Catalysed by 3-oxoacyl-[acyl-carrier protein] reductase: fabG.
23) (3R)-3-Hydroxytetradecanoyl-[acyl-carrier protein] => trans-Tetradec-2-enoyl-[acp]. (3R)-3-Hydroxytetradecanoyl-[acyl-carrier protein] <=> trans-Tetradec-2-enoyl-[acp] + H2O (R04568, EC 4.2.1.59). Catalysed by 3-hydroxyacyl-[acyl-carrier protein] dehydratase / trans-2-decenoyl-[acyl-carrier protein] isomerase: fabA; 3-hydroxyacyl-[acyl-carrier-protein] dehydratase: fabZ.
24) trans-Tetradec-2-enoyl-[acp] => Tetradecanoyl-[acp]. Tetradecanoyl-[acp] + NAD+ <=> trans-Tetradec-2-enoyl-[acp] + NADH + H+ (R04966, EC 1.3.1.9). Catalysed by enoyl-[acyl-carrier protein] reductase I: fabI. Alternatively: Tetradecanoyl-[acp] + NADP+ <=> trans-Tetradec-2-enoyl-[acp] + NADPH + H+ (R04967, EC 1.3.1.10). Catalysed by enoyl-[acyl-carrier protein] reductase I: fabI.
25) Tetradecanoyl-[acp] + Malonyl-[acyl-carrier protein] => 3-Oxohexadecanoyl-[acp]. Tetradecanoyl-[acp] + Malonyl-[acyl-carrier protein] <=> 3-Oxohexadecanoyl-[acp] + CO2 + Acyl-carrier protein (R04968, EC 2.3.1.179, 2.3.1.41). Catalysed by 3-oxoacyl-[acyl-carrier-protein] synthase I: fabB; 3-oxoacyl-[acyl-carrier-protein] synthase II: fabF.
26) 3-Oxohexadecanoyl-[acp] => (3R)-3-Hydroxypalmitoyl-[acyl-carrier protein]. (3R)-3-Hydroxypalmitoyl-[acyl-carrier protein] + NADP+ <=> 3-Oxohexadecanoyl-[acp] + NADPH + H+ (R04543, EC 1.1.1.100). Catalysed by 3-oxoacyl-[acyl-carrier protein] reductase: fabG.
27) (3R)-3-Hydroxypalmitoyl-[acyl-carrier protein] => trans-Hexadec-2-enoyl-[acp]. (3R)-3-Hydroxypalmitoyl-[acyl-carrier protein] <=> trans-Hexadec-2-enoyl-[acp] + H2O (R04544, EC 4.2.1.59). Catalysed by 3-hydroxyacyl-[acyl-carrier protein] dehydratase / trans-2-decenoyl-[acyl-carrier protein] isomerase: fabA; 3-hydroxyacyl-[acyl-carrier-protein] dehydratase: fabZ.
28) trans-Hexadec-2-enoyl-[acp] => Hexadecanoyl-[acp]. Hexadecanoyl-[acp] + NAD+ <=> trans-Hexadec-2-enoyl-[acp] + NADH + H+ (R04969, EC 1.3.1.9). Catalysed by enoyl-[acyl-carrier protein] reductase I: fabI. Alternatively: Hexadecanoyl-[acp] + NADP+ <=> trans-Hexadec-2-enoyl-[acp] + NADPH + H+ (R04970, EC 1.3.1.10). Catalysed by enoyl-[acyl-carrier protein] reductase I: fabI.

beta-Oxidation (module M00087, complete in this genome):
1) Palmitoyl-CoA => trans-Hexadec-2-enoyl-CoA. Palmitoyl-CoA + FAD <=> trans-Hexadec-2-enoyl-CoA + FADH2 (R01279, EC 1.3.99.-). Catalysed by acyl-CoA dehydrogenase: fadE (ECDH1ME8569_0209).
2) trans-Hexadec-2-enoyl-CoA <=> (S)-3-Hydroxyhexadecanoyl-CoA. (S)-3-Hydroxyhexadecanoyl-CoA <=> trans-Hexadec-2-enoyl-CoA + H2O (R04738, EC 4.2.1.17). Catalysed by enoyl-CoA hydratase: paaF (ECDH1ME8569_1337); 3-hydroxyacyl-CoA dehydrogenase / enoyl-CoA hydratase / 3-hydroxybutyryl-CoA epimerase: fadJ (ECDH1ME8569_2279); 3-hydroxyacyl-CoA dehydrogenase / enoyl-CoA hydratase / 3-hydroxybutyryl-CoA epimerase / enoyl-CoA isomerase: fadB (ECDH1ME8569_3723).
3) (S)-3-Hydroxyhexadecanoyl-CoA <=> 3-Oxopalmitoyl-CoA. (S)-3-Hydroxyhexadecanoyl-CoA + NAD+ <=> 3-Oxopalmitoyl-CoA + NADH + H+ (R04737, EC 1.1.1.35). Catalysed by 3-hydroxyacyl-CoA dehydrogenase / enoyl-CoA hydratase / 3-hydroxybutyryl-CoA epimerase: fadJ; 3-hydroxyacyl-CoA dehydrogenase / enoyl-CoA hydratase / 3-hydroxybutyryl-CoA epimerase / enoyl-CoA isomerase: fadB.
4) 3-Oxopalmitoyl-CoA <=> Tetradecanoyl-CoA + Acetyl-CoA. Tetradecanoyl-CoA + Acetyl-CoA <=> CoA + 3-Oxopalmitoyl-CoA (R03991, EC 2.3.1.16). Catalysed by acetyl-CoA acyltransferase: fadI (ECDH1ME8569_2280), fadA (ECDH1ME8569_3722).
5) Tetradecanoyl-CoA => trans-Tetradec-2-enoyl-CoA. Tetradecanoyl-CoA + FAD <=> trans-Tetradec-2-enoyl-CoA + FADH2 (R03990, EC 1.3.99.-). Catalysed by acyl-CoA dehydrogenase: fadE.
6) trans-Tetradec-2-enoyl-CoA <=> (S)-3-Hydroxytetradecanoyl-CoA. (S)-3-Hydroxytetradecanoyl-CoA <=> trans-Tetradec-2-enoyl-CoA + H2O (R04740, EC 4.2.1.17). Catalysed by enoyl-CoA hydratase: paaF; 3-hydroxyacyl-CoA dehydrogenase / enoyl-CoA hydratase / 3-hydroxybutyryl-CoA epimerase: fadJ; 3-hydroxyacyl-CoA dehydrogenase / enoyl-CoA hydratase / 3-hydroxybutyryl-CoA epimerase / enoyl-CoA isomerase: fadB.
7) (S)-3-Hydroxytetradecanoyl-CoA <=> 3-Oxotetradecanoyl-CoA. (S)-3-Hydroxytetradecanoyl-CoA + NAD+ <=> 3-Oxotetradecanoyl-CoA + NADH (R04739, EC 1.1.1.35). Catalysed by 3-hydroxyacyl-CoA dehydrogenase / enoyl-CoA hydratase / 3-hydroxybutyryl-CoA epimerase: fadJ; 3-hydroxyacyl-CoA dehydrogenase / enoyl-CoA hydratase / 3-hydroxybutyryl-CoA epimerase / enoyl-CoA isomerase: fadB.
8) 3-Oxotetradecanoyl-CoA <=> Lauroyl-CoA + Acetyl-CoA. Lauroyl-CoA + Acetyl-CoA <=> CoA + 3-Oxotetradecanoyl-CoA (R03858, EC 2.3.1.16). Catalysed by acetyl-CoA acyltransferase: fadI, fadA.
9) Lauroyl-CoA => 2-trans-Dodecenoyl-CoA. Lauroyl-CoA + FAD <=> 2-trans-Dodecenoyl-CoA + FADH2 (R03857, EC 1.3.99.-). Catalysed by acyl-CoA dehydrogenase: fadE.
10) 2-trans-Dodecenoyl-CoA <=> (S)-3-Hydroxydodecanoyl-CoA. (S)-3-Hydroxydodecanoyl-CoA <=> 2-trans-Dodecenoyl-CoA + H2O (R04170, EC 4.2.1.17). Catalysed by enoyl-CoA hydratase: paaF; 3-hydroxyacyl-CoA dehydrogenase / enoyl-CoA hydratase / 3-hydroxybutyryl-CoA epimerase: fadJ; 3-hydroxyacyl-CoA dehydrogenase / enoyl-CoA hydratase / 3-hydroxybutyryl-CoA epimerase / enoyl-CoA isomerase: fadB.
11) (S)-3-Hydroxydodecanoyl-CoA <=> 3-Oxododecanoyl-CoA. (S)-3-Hydroxydodecanoyl-CoA + NAD+ <=> 3-Oxododecanoyl-CoA + NADH + H+ (R04741, EC 1.1.1.35). Catalysed by 3-hydroxyacyl-CoA dehydrogenase / enoyl-CoA hydratase / 3-hydroxybutyryl-CoA epimerase: fadJ; 3-hydroxyacyl-CoA dehydrogenase / enoyl-CoA hydratase / 3-hydroxybutyryl-CoA epimerase / enoyl-CoA isomerase: fadB.
12) 3-Oxododecanoyl-CoA <=> Decanoyl-CoA + Acetyl-CoA. Decanoyl-CoA + Acetyl-CoA <=> CoA + 3-Oxododecanoyl-CoA (R04742, EC 2.3.1.16). Catalysed by acetyl-CoA acyltransferase: fadI, fadA.
13) Decanoyl-CoA => trans-Dec-2-enoyl-CoA. Decanoyl-CoA + FAD <=> trans-Dec-2-enoyl-CoA + FADH2 (R04754, EC 1.3.99.-). Catalysed by acyl-CoA dehydrogenase: fadE.
14) trans-Dec-2-enoyl-CoA <=> (S)-Hydroxydecanoyl-CoA. (S)-Hydroxydecanoyl-CoA <=> trans-Dec-2-enoyl-CoA + H2O (R04744, EC 4.2.1.17). Catalysed by enoyl-CoA hydratase: paaF; 3-hydroxyacyl-CoA dehydrogenase / enoyl-CoA hydratase / 3-hydroxybutyryl-CoA epimerase: fadJ; 3-hydroxyacyl-CoA dehydrogenase / enoyl-CoA hydratase / 3-hydroxybutyryl-CoA epimerase / enoyl-CoA isomerase: fadB.
15) (S)-Hydroxydecanoyl-CoA <=> 3-Oxodecanoyl-CoA. Reaction R04743. No gene is listed for this step.
16) 3-Oxodecanoyl-CoA <=> Octanoyl-CoA + Acetyl-CoA. Octanoyl-CoA + Acetyl-CoA <=> CoA + 3-Oxodecanoyl-CoA (R03778, EC 2.3.1.16). Catalysed by acetyl-CoA acyltransferase: fadI, fadA.
17) Octanoyl-CoA => trans-Oct-2-enoyl-CoA. Octanoyl-CoA + FAD <=> trans-Oct-2-enoyl-CoA + FADH2 (R03777, EC 1.3.99.-). Catalysed by acyl-CoA dehydrogenase: fadE.
18) trans-Oct-2-enoyl-CoA <=> (S)-3-Hydroxyoctanoyl-CoA. (S)-3-Hydroxyoctanoyl-CoA <=> trans-Oct-2-enoyl-CoA + H2O (R04746, EC 4.2.1.17). Catalysed by enoyl-CoA hydratase: paaF; 3-hydroxyacyl-CoA dehydrogenase / enoyl-CoA hydratase / 3-hydroxybutyryl-CoA epimerase: fadJ; 3-hydroxyacyl-CoA dehydrogenase / enoyl-CoA hydratase / 3-hydroxybutyryl-CoA epimerase / enoyl-CoA isomerase: fadB.
19) (S)-3-Hydroxyoctanoyl-CoA <=> 3-Oxooctanoyl-CoA. (S)-3-Hydroxyoctanoyl-CoA + NAD+ <=> 3-Oxooctanoyl-CoA + NADH + H+ (R04745, EC 1.1.1.35). Catalysed by 3-hydroxyacyl-CoA dehydrogenase / enoyl-CoA hydratase / 3-hydroxybutyryl-CoA epimerase: fadJ; 3-hydroxyacyl-CoA dehydrogenase / enoyl-CoA hydratase / 3-hydroxybutyryl-CoA epimerase / enoyl-CoA isomerase: fadB.
20) 3-Oxooctanoyl-CoA <=> Hexanoyl-CoA + Acetyl-CoA. Hexanoyl-CoA + Acetyl-CoA <=> CoA + 3-Oxooctanoyl-CoA (R04747, EC 2.3.1.16). Catalysed by acetyl-CoA acyltransferase: fadI, fadA.
21) Hexanoyl-CoA => trans-Hex-2-enoyl-CoA. Hexanoyl-CoA + FAD <=> trans-Hex-2-enoyl-CoA + FADH2 (R04751, EC 1.3.99.-). Catalysed by acyl-CoA dehydrogenase: fadE.
22) trans-Hex-2-enoyl-CoA <=> (S)-Hydroxyhexanoyl-CoA. (S)-Hydroxyhexanoyl-CoA <=> trans-Hex-2-enoyl-CoA + H2O (R04749, EC 4.2.1.17). Catalysed by enoyl-CoA hydratase: paaF; 3-hydroxyacyl-CoA dehydrogenase / enoyl-CoA hydratase / 3-hydroxybutyryl-CoA epimerase: fadJ; 3-hydroxyacyl-CoA dehydrogenase / enoyl-CoA hydratase / 3-hydroxybutyryl-CoA epimerase / enoyl-CoA isomerase: fadB.
23) (S)-Hydroxyhexanoyl-CoA <=> 3-Oxohexanoyl-CoA. (S)-Hydroxyhexanoyl-CoA + NAD+ <=> 3-Oxohexanoyl-CoA + NADH + H+ (R04748, EC 1.1.1.35). Catalysed by 3-hydroxyacyl-CoA dehydrogenase / enoyl-CoA hydratase / 3-hydroxybutyryl-CoA epimerase: fadJ; 3-hydroxyacyl-CoA dehydrogenase / enoyl-CoA hydratase / 3-hydroxybutyryl-CoA epimerase / enoyl-CoA isomerase: fadB.
24) 3-Oxohexanoyl-CoA <=> Butanoyl-CoA + Acetyl-CoA. Acetyl-CoA + Butanoyl-CoA <=> CoA + 3-Oxohexanoyl-CoA (R01177, EC 2.3.1.16, 2.3.1.9). Catalysed by acetyl-CoA C-acetyltransferase: atoB (ECDH1ME8569_2159), yqeF (ECDH1ME8569_2751); acetyl-CoA acyltransferase: fadI, fadA.
25) Butanoyl-CoA <=> Crotonoyl-CoA. Butanoyl-CoA + FAD <=> FADH2 + Crotonoyl-CoA (R01175, EC 1.3.99.-). Catalysed by acyl-CoA dehydrogenase: fadE.
26) Crotonoyl-CoA <=> (S)-3-Hydroxybutanoyl-CoA. (S)-3-Hydroxybutanoyl-CoA <=> Crotonoyl-CoA + H2O (R03026, EC 4.2.1.17). Catalysed by enoyl-CoA hydratase: paaF; 3-hydroxyacyl-CoA dehydrogenase / enoyl-CoA hydratase / 3-hydroxybutyryl-CoA epimerase: fadJ; 3-hydroxyacyl-CoA dehydrogenase / enoyl-CoA hydratase / 3-hydroxybutyryl-CoA epimerase / enoyl-CoA isomerase: fadB.
27) (S)-3-Hydroxybutanoyl-CoA <=> Acetoacetyl-CoA. (S)-3-Hydroxybutanoyl-CoA + NAD+ <=> Acetoacetyl-CoA + NADH + H+ (R01975, EC 1.1.1.35). Catalysed by 3-hydroxyacyl-CoA dehydrogenase / enoyl-CoA hydratase / 3-hydroxybutyryl-CoA epimerase: fadJ; 3-hydroxyacyl-CoA dehydrogenase / enoyl-CoA hydratase / 3-hydroxybutyryl-CoA epimerase / enoyl-CoA isomerase: fadB.
28) Acetoacetyl-CoA <=> Acetyl-CoA. 2 Acetyl-CoA <=> CoA + Acetoacetyl-CoA (R00238, EC 2.3.1.16, 2.3.1.9). Catalysed by acetyl-CoA C-acetyltransferase: atoB, yqeF; acetyl-CoA acyltransferase: fadI, fadA.

Fatty acid biosynthesis, initiation (module M00082, complete in this genome):
1) Acetyl-CoA => Malonyl-CoA. ATP + Acetyl-CoA + HCO3- <=> ADP + Orthophosphate + Malonyl-CoA (R00742, EC 6.4.1.2). Catalysed by acetyl-CoA carboxylase, biotin carboxylase subunit: accC (ECDH1ME8569_3142); acetyl-CoA carboxylase carboxyl transferase subunit alpha: accA (ECDH1ME8569_0178); acetyl-CoA carboxylase carboxyl transferase subunit beta: accD (ECDH1ME8569_2254); acetyl-CoA carboxylase biotin carboxyl carrier protein: accB (ECDH1ME8569_3141).
2) Malonyl-CoA => Malonyl-[acyl-carrier protein]. Malonyl-CoA + Acyl-carrier protein <=> CoA + Malonyl-[acyl-carrier protein] (R01626, EC 2.3.1.39). Catalysed by [acyl-carrier-protein] S-malonyltransferase: fabD (ECDH1ME8569_1027).
3) From the substrate of step 1: Acetyl-CoA => Acetyl-[acyl-carrier protein]. Reaction R01624. No gene is listed for this step.
4) Acetyl-[acyl-carrier protein] + Malonyl-[acyl-carrier protein] => Acetoacetyl-[acp]. Reaction R04355 (fabB, fabF), as in step 1 of module M00083.
  Alternative to steps 3-4: Acetyl-CoA + Malonyl-[acyl-carrier protein] => Acetoacetyl-[acp]. Acetyl-CoA + Malonyl-[acyl-carrier protein] <=> Acetoacetyl-[acp] + CoA + CO2 (R10707, EC 2.3.1.180). Catalysed by 3-oxoacyl-[acyl-carrier-protein] synthase III: fabH (ECDH1ME8569_1026).

Further reactions:
  Hexadecanoic acid => Palmitoyl-CoA. ATP + Hexadecanoic acid + CoA <=> AMP + Palmitoyl-CoA + Diphosphate (R01280, EC 6.2.1.3). Catalysed by long-chain-fatty-acid---CoA ligase: fadD (ECDH1ME8569_1749).
  Hexadecanoyl-[acp] => 3-Oxostearoyl-[acp]. Hexadecanoyl-[acp] + Malonyl-[acyl-carrier protein] <=> 3-Oxostearoyl-[acp] + Acyl-carrier protein + CO2 (R07762, EC 2.3.1.179, 2.3.1.41). Catalysed by 3-oxoacyl-[acyl-carrier-protein] synthase I: fabB; 3-oxoacyl-[acyl-carrier-protein] synthase II: fabF.
  3-Oxostearoyl-[acp] => (3R)-3-Hydroxyoctadecanoyl-[acyl-carrier protein]. 3-Oxostearoyl-[acp] + NADPH + H+ <=> (3R)-3-Hydroxyoctadecanoyl-[acyl-carrier protein] + NADP+ (R07763, EC 1.1.1.100). Catalysed by 3-oxoacyl-[acyl-carrier protein] reductase: fabG.
  (3R)-3-Hydroxyoctadecanoyl-[acyl-carrier protein] => (2E)-Octadecenoyl-[acp]. (3R)-3-Hydroxyoctadecanoyl-[acyl-carrier protein] <=> (2E)-Octadecenoyl-[acp] + H2O (R07764, EC 2.3.1.-, 4.2.1.-). Catalysed by 3-hydroxyacyl-[acyl-carrier-protein] dehydratase: fabZ.
  (2E)-Octadecenoyl-[acp] => Octadecanoyl-[acyl-carrier protein]. (2E)-Octadecenoyl-[acp] + NADH + H+ <=> Octadecanoyl-[acyl-carrier protein] + NAD+ (R07765, EC 1.3.1.9). Catalysed by enoyl-[acyl-carrier protein] reductase I: fabI.

Modules complete in this genome:
  beta-Oxidation, acyl-CoA synthesis (M00086)
  Fatty acid biosynthesis, initiation (M00082)
  Fatty acid biosynthesis, elongation (M00083)
  beta-Oxidation (M00087)
